reductive TCA cycle II in an organism or community that the file does not name
Subsystem of sf301 (PaulineGHG/aucomana), a genome-scale metabolic model of an organism or community that the file does not name. It holds 8 reactions and 18 genes.

1. aconitate hydrase B (ACONITATEDEHYDR-RXN)
   citrate ⇌ cis-aconitate + H2O  (cytosol)
   Genes: (SF0892) or (SF0115) or (SF1280)

2. cis-aconitate hydratase (ACONITATEHYDR-RXN)
   cis-aconitate + H2O ⇌ D-threo-isocitrate  (cytosol)
   Genes: (SF0892) or (SF0115) or (SF1280)

3. fumarase B, fumarate hydratase Class I (FUMHYDR-RXN)
   (S)-malate ⇌ H2O + fumarate  (cytosol)
   Genes: (SF4101) or (SF1634) or (SF1635)

4. fumarate reductase, anaerobic (R601-RXN)
   a menaquinol + fumarate ⇌ a menaquinone + succinate  (cytosol)
   Genes: (SF4309) or (SF4311) or (SF4312) or (SF4310)

5. succinyl-CoA synthetase (SUCCCOASYN-RXN)
   succinate + coenzyme A + ATP ⇌ succinyl-CoA + ADP + phosphate  (cytosol)
   Genes: (SF0568) or (SF0569)

6. malate dehydrogenase (MALATE-DEH-RXN)
   (S)-malate + NAD+ ⇌ oxaloacetate + NADH + H+  (cytosol)
   Genes: (SF3276) or (SF1746) or (SF0751) or (SF3619)

7. (3S)-Citryl-CoA oxaloacetate-lyase (RXN-7929)
   (3S)-citryl-CoA ⇌ oxaloacetate + acetyl-CoA  (cytosol)
   Genes: SF0533

8. pyruvate oxidoreductase (PYRUFLAVREDUCT-RXN)
   2 an oxidized ferredoxin [iron-sulfur] cluster + pyruvate + coenzyme A ⇌ acetyl-CoA + CO2 + H+ + 2 a reduced ferredoxin [iron-sulfur] cluster  (cytosol)
   Genes: SF0994